A KEGG organism pathway
Organism: Pseudoalteromonas sp. Xi13 (Prokaryotes > Bacteria > other Gammaproteobacteria > Pseudoalteromonas)
The steps and any description are KEGG's general ones. This genome's genes are matched to them by orthology.
Only part of this genome's gene assignments is listed here.

[Reactions]
  Chloroacetic acid => Glycolate. Chloroacetic acid + H2O <=> Glycolate + Hydrochloric acid (R05287, EC 3.8.1.2). Catalysed by 2-haloacid dehalogenase: EJ103_06590.

The pathway described above: Chlorocyclohexane and chlorobenzene degradation - Pseudoalteromonas sp. Xi13
KEGG pathway pxsi00361
Class: Metabolism > Xenobiotics biodegradation and metabolism
